bin_004 (David-Lee86/min-com-choc): fructan biosynthesis
Organism: an organism or community that the file does not name
5 reactions and 1 gene.

reaction | equation | compartment | EC | gene rule | PMID
RXN-1804 | 1-kestotriose + sucrose → 1,6-kestotetraose + D-glucopyranose | cytosol | - | bin_004_contig3_266341_267393_+ | -
RXN-1803 | 2 sucrose → 6-kestotriose + D-glucopyranose | cytosol | - | bin_004_contig3_266341_267393_+ | -
Sucrose:sucrose 1F-beta-D-fructosyltransferase | 2 sucrose → 1-kestotriose + D-glucopyranose | cytosol | - | - | -
RXN-1801 | 2 1-kestotriose → 1,1-kestotetraose + sucrose | cytosol | - | - | -
RXN-1802 | 1-kestotriose + sucrose → neokestose + sucrose | cytosol | - | - | -